NT5048 (franciscozorrilla/melanie_screen_GEMs): Glycerophospholipid metabolism
Organism: an organism or community that the file does not name
124 reactions and 18 genes.
The model file names no subsystems; reactions are grouped by the subsystem or pathway that their identifiers have in BiGG, VMH, KEGG or MetaCyc, so a group may be only a fragment of its pathway.

- Dodecanoyl-ACP (n-C12:0ACP) + H+ + Phosphate → Acyl carrier protein + Dodecanoly-phosphate (n-C12:0) in the cytosol. Acyl-(acyl carrier protein):phosphate acyltransferase (C12:0), encoded by NZ_CP070062_1_2555.
- Dodecanoly-phosphate (n-C12:0) + H2O → Dodecanoate (n-C12:0) + 2 H+ + Phosphate in the cytosol. Acylphosphatase (C12:0), no gene assigned.
- H+ + Myristoyl-ACP (n-C14:0ACP) + Phosphate → Acyl carrier protein + Tetradecanoyl-phosphate (n-C14:0) in the cytosol. Acyl-(acyl carrier protein):phosphate acyltransferase (C14:0), encoded by NZ_CP070062_1_2555.
- H2O + Tetradecanoyl-phosphate (n-C14:0) → 2 H+ + Phosphate + Tetradecanoate (n-C14:0) in the cytosol. Acylphosphatase (C14:0), no gene assigned.
- H+ + Phosphate + Cis-tetradec-7-enoyl-[acyl-carrier protein] (n-C14:1) → Acyl carrier protein + Tetradecanoyl-phosphate (n-C14:1) in the cytosol. Acyl-(acyl carrier protein):phosphate acyltransferase (C14:1), encoded by NZ_CP070062_1_2555.
- H2O + Tetradecanoyl-phosphate (n-C14:1) → 2 H+ + Phosphate + Tetradecenoate (n-C14:1) in the cytosol. Acylphosphatase (C14:1), no gene assigned.
- H+ + Palmitoyl-ACP (n-C16:0ACP) + Phosphate → Acyl carrier protein + Hexadecanoyl-phosphate (n-C16:0) in the cytosol. Acyl-(acyl carrier protein):phosphate acyltransferase (C16:0), encoded by NZ_CP070062_1_2555.
- H2O + Hexadecanoyl-phosphate (n-C16:0) → 2 H+ + Hexadecanoate (n-C16:0) + Phosphate in the cytosol. Acylphosphatase (C16:0), no gene assigned.
- H+ + Cis-hexadec-9-enoyl-[acyl-carrier protein] (n-C16:1) + Phosphate → Acyl carrier protein + Hexadecanoyl-phosphate (n-C16:1) in the cytosol. Acyl-(acyl carrier protein):phosphate acyltransferase (C16:1), encoded by NZ_CP070062_1_2555.
- H2O + Hexadecanoyl-phosphate (n-C16:1) → 2 H+ + Hexadecenoate (n-C16:1) + Phosphate in the cytosol. Acylphosphatase (C16:1), no gene assigned.
- H+ + Octadecanoyl-ACP (n-C18:0ACP) + Phosphate → Acyl carrier protein + Octadecanoyl-phosphate (n-C18:0) in the cytosol. Acyl-(acyl carrier protein):phosphate acyltransferase (C18:0), encoded by NZ_CP070062_1_2555.
- Glycerol 3-phosphate + Octadecanoyl-phosphate (n-C18:0) → 1-octadecanoyl-sn-glycerol 3-phosphate + H+ + Phosphate in the cytosol. Acyl-phosphate:glycerol-3-phosphate acyltransferase (C18:0), no gene assigned.
- 1-octadecanoyl-sn-glycerol 3-phosphate + Octadecanoyl-ACP (n-C18:0ACP) → Acyl carrier protein + 1,2-dioctadecanoyl-sn-glycerol 3-phosphate in the cytosol. 1-octadecanoyl-sn-glycerol 3-phosphate O-acyltransferase (n-C18:0) (EC 2.3.1.51), encoded by NZ_CP070062_1_1728.
- CTP + H+ + 1,2-dioctadecanoyl-sn-glycerol 3-phosphate → CDP-1,2-dioctadecanoylglycerol + Diphosphate in the cytosol. CDP-diacylglycerol synthetase (n-C18:0) (EC 2.7.7.41), encoded by NZ_CP070062_1_3133 or NZ_CP070062_1_61.
- CDP-1,2-dioctadecanoylglycerol + Glycerol 3-phosphate → CMP + H+ + Phosphatidylglycerophosphate (dioctadecanoyl, n-C18:0) in the cytosol. Phosphatidylglycerol synthase (n-C18:0) (EC 2.7.8.5), encoded by NZ_CP070062_1_2371 or NZ_CP070062_1_644.
- H2O + Phosphatidylglycerophosphate (dioctadecanoyl, n-C18:0) → Phosphatidylglycerol (dioctadecanoyl, n-C18:0) + Phosphate in the cytosol. Phosphatidylglycerol phosphate phosphatase (n-C18:0) (EC 3.1.3.27), no gene assigned.
- CDP-1,2-dioctadecanoylglycerol + L-Serine → CMP + H+ + Phosphatidylserine (dioctadecanoyl, n-C18:0) in the cytosol. Phosphatidylserine syntase (n-C18:0) (EC 2.7.8.8), encoded by NZ_CP070062_1_2504.
- H+ + Phosphatidylserine (dioctadecanoyl, n-C18:0) → CO2 + Phosphatidylethanolamine (dioctadecanoyl, n-C18:0) in the cytosol. Phosphatidylserine decarboxylase (n-C18:0) (EC 4.1.1.65), encoded by NZ_CP070062_1_2505.
- H+ + Cis-octadec-11-enoyl-[acyl-carrier protein] (n-C18:1) + Phosphate → Acyl carrier protein + Octadecanoyl-phosphate (n-C18:1) in the cytosol. Acyl-(acyl carrier protein):phosphate acyltransferase (C18:1), encoded by NZ_CP070062_1_2555.
- Glycerol 3-phosphate + Octadecanoyl-phosphate (n-C18:1) → 1-octadec-11-enoyl-sn-glycerol 3-phosphate + H+ + Phosphate in the cytosol. Acyl-phosphate:glycerol-3-phosphate acyltransferase (C18:1), no gene assigned.
- 1-octadec-11-enoyl-sn-glycerol 3-phosphate + Cis-octadec-11-enoyl-[acyl-carrier protein] (n-C18:1) → Acyl carrier protein + 1,2-dioctadec-11-enoyl-sn-glycerol 3-phosphate in the cytosol. 1-octadec-7-enoyl-sn-glycerol 3-phosphate O-acyltransferase (n-C18:1) (EC 2.3.1.51), encoded by NZ_CP070062_1_1728.
- CTP + H+ + 1,2-dioctadec-11-enoyl-sn-glycerol 3-phosphate → CDP-1,2-dioctadec-11-enoylglycerol + Diphosphate in the cytosol. CDP-diacylglycerol synthetase (n-C18:1) (EC 2.7.7.41), encoded by NZ_CP070062_1_3133 or NZ_CP070062_1_61.
- CDP-1,2-dioctadec-11-enoylglycerol + Glycerol 3-phosphate → CMP + H+ + Phosphatidylglycerophosphate (dioctadec-11-enoyl, n-C18:1) in the cytosol. Phosphatidylglycerol synthase (n-C18:1) (EC 2.7.8.5), encoded by NZ_CP070062_1_2371 or NZ_CP070062_1_644.
- H2O + Phosphatidylglycerophosphate (dioctadec-11-enoyl, n-C18:1) → Phosphatidylglycerol (dioctadec-11-enoyl, n-C18:1) + Phosphate in the cytosol. Phosphatidylglycerol phosphate phosphatase (n-C18:1) (EC 3.1.3.27), no gene assigned.
- CDP-1,2-dioctadec-11-enoylglycerol + L-Serine → CMP + H+ + Phosphatidylserine (dioctadec-11-enoyl, n-C18:1) in the cytosol. Phosphatidylserine syntase (n-C18:1) (EC 2.7.8.8), encoded by NZ_CP070062_1_2504.
- H+ + Phosphatidylserine (dioctadec-11-enoyl, n-C18:1) → CO2 + Phosphatidylethanolamine (dioctadec-11-enoyl, n-C18:1) in the cytosol. Phosphatidylserine decarboxylase (n-C18:1) (EC 4.1.1.65), encoded by NZ_CP070062_1_2505.
- Acetol + H+ + NADH → (R)-Propane-1,2-diol + NAD+ in the cytosol. Aldose reductase (acetol), encoded by NZ_CP070062_1_1510.
- 1,2-Diacyl-sn-glycerol (didodecanoyl, n-C12:0) + ATP → ADP + H+ + 1,2-didodecanoyl-sn-glycerol 3-phosphate in the cytosol. Diacylglycerol kinase (n-C12:0), encoded by NZ_CP070062_1_1435.
- CTP + H+ + 1,2-didodecanoyl-sn-glycerol 3-phosphate → CDP-1,2-didodecanoylglycerol + Diphosphate in the cytosol. CDP-diacylglycerol synthetase (n-C12:0) (EC 2.7.7.41), encoded by NZ_CP070062_1_3133 or NZ_CP070062_1_61.
- CDP-1,2-didodecanoylglycerol + Glycerol 3-phosphate → CMP + H+ + Phosphatidylglycerophosphate (didodecanoyl, n-C12:0) in the cytosol. Phosphatidylglycerol synthase (n-C12:0) (EC 2.7.8.5), encoded by NZ_CP070062_1_2371 or NZ_CP070062_1_644.
- H2O + Phosphatidylglycerophosphate (didodecanoyl, n-C12:0) → Phosphatidylglycerol (didodecanoyl, n-C12:0) + Phosphate in the cytosol. Phosphatidylglycerol phosphate phosphatase (n-C14:0) (EC 3.1.3.27), no gene assigned.
- CDP-1,2-didodecanoylglycerol + L-Serine → CMP + H+ + Phosphatidylserine (didodecanoyl, n-C12:0) in the cytosol. Phosphatidylserine syntase (n-C12:0) (EC 2.7.8.8), encoded by NZ_CP070062_1_2504.
- H+ + Phosphatidylserine (didodecanoyl, n-C12:0) → CO2 + Phosphatidylethanolamine (didodecanoyl, n-C12:0) in the cytosol. Phosphatidylserine decarboxylase (n-C12:0) (EC 4.1.1.65), encoded by NZ_CP070062_1_2505.
- 1,2-Diacyl-sn-glycerol (ditetradecanoyl, n-C14:0) + ATP → ADP + H+ + 1,2-ditetradecanoyl-sn-glycerol 3-phosphate in the cytosol. Diacylglycerol kinase (n-C14:0), encoded by NZ_CP070062_1_1435.
- CTP + H+ + 1,2-ditetradecanoyl-sn-glycerol 3-phosphate → CDP-1,2-ditetradecanoylglycerol + Diphosphate in the cytosol. CDP-diacylglycerol synthetase (n-C14:0) (EC 2.7.7.41), encoded by NZ_CP070062_1_3133 or NZ_CP070062_1_61.
- CDP-1,2-ditetradecanoylglycerol + Glycerol 3-phosphate → CMP + H+ + Phosphatidylglycerophosphate (ditetradecanoyl, n-C14:0) in the cytosol. Phosphatidylglycerol synthase (n-C14:0), encoded by NZ_CP070062_1_2371 or NZ_CP070062_1_644.
- H2O + Phosphatidylglycerophosphate (ditetradecanoyl, n-C14:0) → Phosphatidylglycerol (ditetradecanoyl, n-C14:0) + Phosphate in the cytosol. Phosphatidylglycerol phosphate phosphatase (n-C14:0), no gene assigned.
- CDP-1,2-ditetradecanoylglycerol + L-Serine → CMP + H+ + Phosphatidylserine (ditetradecanoyl, n-C14:0) in the cytosol. Phosphatidylserine syntase (n-C14:0), encoded by NZ_CP070062_1_2504.
- H+ + Phosphatidylserine (ditetradecanoyl, n-C14:0) → CO2 + Phosphatidylethanolamine (ditetradecanoyl, n-C14:0) in the cytosol. Phosphatidylserine decarboxylase (n-C14:0), encoded by NZ_CP070062_1_2505.
- 1,2-Diacyl-sn-glycerol (ditetradec-7-enoyl, n-C14:1) + ATP → ADP + H+ + 1,2-ditetradec-7-enoyl-sn-glycerol 3-phosphate in the cytosol. Diacylglycerol kinase (n-C14:1), encoded by NZ_CP070062_1_1435.
- CTP + H+ + 1,2-ditetradec-7-enoyl-sn-glycerol 3-phosphate → CDP-1,2-ditetradec-7-enoylglycerol + Diphosphate in the cytosol. CDP-diacylglycerol synthetase (n-C14:1) (EC 2.7.7.41), encoded by NZ_CP070062_1_61.
- CDP-1,2-ditetradec-7-enoylglycerol + Glycerol 3-phosphate → CMP + H+ + Phosphatidylglycerophosphate (ditetradec-7-enoyl, n-C14:1) in the cytosol. Phosphatidylglycerol synthase (n-C14:1), encoded by NZ_CP070062_1_2371.
- H2O + Phosphatidylglycerophosphate (ditetradec-7-enoyl, n-C14:1) → Phosphatidylglycerol (ditetradec-7-enoyl, n-C14:1) + Phosphate in the cytosol. Phosphatidylglycerol phosphate phosphatase (n-C14:1), no gene assigned.
- CDP-1,2-ditetradec-7-enoylglycerol + L-Serine → CMP + H+ + Phosphatidylserine (ditetradec-7-enoyl, n-C14:1) in the cytosol. Phosphatidylserine syntase (n-C14:1), encoded by NZ_CP070062_1_2504.
- H+ + Phosphatidylserine (ditetradec-7-enoyl, n-C14:1) → CO2 + Phosphatidylethanolamine (ditetradec-7-enoyl, n-C14:1) in the cytosol. Phosphatidylserine decarboxylase (n-C14:1), no gene assigned.
- 1,2-Diacyl-sn-glycerol (dihexadecanoyl, n-C16:0) + ATP → ADP + H+ + 1,2-dihexadecanoyl-sn-glycerol 3-phosphate in the cytosol. Diacylglycerol kinase (n-C16:0) (EC 2.7.1.107), encoded by NZ_CP070062_1_1435.
- CTP + H+ + 1,2-dihexadecanoyl-sn-glycerol 3-phosphate → CDP-1,2-dihexadecanoylglycerol + Diphosphate in the cytosol. CDP-diacylglycerol synthetase (n-C16:0) (EC 2.7.7.41), encoded by NZ_CP070062_1_3133 or NZ_CP070062_1_61.
- CDP-1,2-dihexadecanoylglycerol + Glycerol 3-phosphate → CMP + H+ + Phosphatidylglycerophosphate (dihexadecanoyl, n-C16:0) in the cytosol. Phosphatidylglycerol synthase (n-C16:0) (EC 2.7.8.5), encoded by NZ_CP070062_1_2371 or NZ_CP070062_1_644.
- H2O + Phosphatidylglycerophosphate (dihexadecanoyl, n-C16:0) → Phosphatidylglycerol (dihexadecanoyl, n-C16:0) + Phosphate in the cytosol. Phosphatidylglycerol phosphate phosphatase (n-C16:0) (EC 3.1.3.27), no gene assigned.
- CDP-1,2-dihexadecanoylglycerol + L-Serine → CMP + H+ + Phosphatidylserine (dihexadecanoyl, n-C16:0) in the cytosol. Phosphatidylserine syntase (n-C16:0) (EC 2.7.8.8), encoded by NZ_CP070062_1_2504.
- H+ + Phosphatidylserine (dihexadecanoyl, n-C16:0) → CO2 + Phosphatidylethanolamine (dihexadecanoyl, n-C16:0) in the cytosol. Phosphatidylserine decarboxylase (n-C16:0) (EC 4.1.1.65), encoded by NZ_CP070062_1_2505.
- 1,2-Diacyl-sn-glycerol (dihexadec-9-enoyl, n-C16:1) + ATP → ADP + H+ + 1,2-dihexadec-9-enoyl-sn-glycerol 3-phosphate in the cytosol. Diacylglycerol kinase (n-C16:1), encoded by NZ_CP070062_1_1435.
- CTP + H+ + 1,2-dihexadec-9-enoyl-sn-glycerol 3-phosphate → CDP-1,2-dihexadec-9-enoylglycerol + Diphosphate in the cytosol. CDP-diacylglycerol synthetase (n-C16:1) (EC 2.7.7.41), encoded by NZ_CP070062_1_3133 or NZ_CP070062_1_61.
- CDP-1,2-dihexadec-9-enoylglycerol + Glycerol 3-phosphate → CMP + H+ + Phosphatidylglycerophosphate (dihexadec-9-enoyl, n-C16:1) in the cytosol. Phosphatidylglycerol synthase (n-C16:1) (EC 2.7.8.5), encoded by NZ_CP070062_1_2371 or NZ_CP070062_1_644.
- H2O + Phosphatidylglycerophosphate (dihexadec-9-enoyl, n-C16:1) → Phosphatidylglycerol (dihexadec-9-enoyl, n-C16:1) + Phosphate in the cytosol. Phosphatidylglycerol phosphate phosphatase (n-C16:1) (EC 3.1.3.27), no gene assigned.
- CDP-1,2-dihexadec-9-enoylglycerol + L-Serine → CMP + H+ + Phosphatidylserine (dihexadec-9-enoyl, n-C16:1) in the cytosol. Phosphatidylserine syntase (n-C16:1) (EC 2.7.8.8), encoded by NZ_CP070062_1_2504.
- H+ + Phosphatidylserine (dihexadec-9-enoyl, n-C16:1) → CO2 + Phosphatidylethanolamine (dihexadec-9enoyl, n-C16:1) in the cytosol. Phosphatidylserine decarboxylase (n-C16:1) (EC 4.1.1.65), encoded by NZ_CP070062_1_2505.
- 1,2-Diacyl-sn-glycerol (dioctadecanoyl, n-C18:0) + ATP → ADP + H+ + 1,2-dioctadecanoyl-sn-glycerol 3-phosphate in the cytosol. Diacylglycerol kinase (n-C18:0), encoded by NZ_CP070062_1_1435.
- 2-hexadec-9-enoyl-sn-glycerol 3-phosphate + H2O → Glycerol 3-phosphate + 2 H+ + Hexadecenoate (n-C16:1) in the cytosol. Lysophospholipase L2 (2-acylglycerophosphotidate, n-C16:1), encoded by NZ_CP070062_1_2655.
- Dodecanoyl-ACP (n-C12:0ACP) + Glycerol 3-phosphate → 1-dodecanoyl-sn-glycerol 3-phosphate + Acyl carrier protein in the cytosol. Glycerol-3-phosphate acyltransferase (C12:0) (EC 2.3.1.15), encoded by NZ_CP070062_1_135 or NZ_CP070062_1_2555.
- 1-dodecanoyl-sn-glycerol 3-phosphate + Dodecanoyl-ACP (n-C12:0ACP) → Acyl carrier protein + 1,2-didodecanoyl-sn-glycerol 3-phosphate in the cytosol. 1-tetradecanoyl-sn-glycerol 3-phosphate O-acyltransferase (n-C12:0) (EC 2.3.1.51), encoded by NZ_CP070062_1_1728.
- Glycerol 3-phosphate + Myristoyl-ACP (n-C14:0ACP) → 1-tetradecanoyl-sn-glycerol 3-phosphate + Acyl carrier protein in the cytosol. Glycerol-3-phosphate acyltransferase (C14:0) (EC 2.3.1.15), encoded by NZ_CP070062_1_135 or NZ_CP070062_1_2555.
- 1-tetradecanoyl-sn-glycerol 3-phosphate + Myristoyl-ACP (n-C14:0ACP) → Acyl carrier protein + 1,2-ditetradecanoyl-sn-glycerol 3-phosphate in the cytosol. 1-tetradecanoyl-sn-glycerol 3-phosphate O-acyltransferase (n-C14:0) (EC 2.3.1.51), encoded by NZ_CP070062_1_1728.
- Glycerol 3-phosphate + Cis-tetradec-7-enoyl-[acyl-carrier protein] (n-C14:1) → 1-tetradec-7-enoyl-sn-glycerol 3-phosphate + Acyl carrier protein in the cytosol. Glycerol-3-phosphate acyltransferase (C14:1) (EC 2.3.1.15), encoded by NZ_CP070062_1_2555.
- 1-tetradec-7-enoyl-sn-glycerol 3-phosphate + Cis-tetradec-7-enoyl-[acyl-carrier protein] (n-C14:1) → Acyl carrier protein + 1,2-ditetradec-7-enoyl-sn-glycerol 3-phosphate in the cytosol. 1-tetradec-7-enoyl-sn-glycerol 3-phosphate O-acyltransferase (n-C14:1) (EC 2.3.1.51), no gene assigned.
- Glycerol 3-phosphate + Palmitoyl-ACP (n-C16:0ACP) → 1-hexadecanoyl-sn-glycerol 3-phosphate + Acyl carrier protein in the cytosol. Glycerol-3-phosphate acyltransferase (C16:0) (EC 2.3.1.15), encoded by NZ_CP070062_1_135 or NZ_CP070062_1_2555 or NZ_CP070062_1_731.
- 1-hexadecanoyl-sn-glycerol 3-phosphate + Palmitoyl-ACP (n-C16:0ACP) → Acyl carrier protein + 1,2-dihexadecanoyl-sn-glycerol 3-phosphate in the cytosol. 1-hexadecanoyl-sn-glycerol 3-phosphate O-acyltransferase (n-C16:0) (EC 2.3.1.51), encoded by NZ_CP070062_1_1728.
- Glycerol 3-phosphate + Cis-hexadec-9-enoyl-[acyl-carrier protein] (n-C16:1) → 1-hexadec-9-enoyl-sn-glycerol 3-phosphate + Acyl carrier protein in the cytosol. Glycerol-3-phosphate acyltransferase (C16:1) (EC 2.3.1.15), encoded by NZ_CP070062_1_135 or NZ_CP070062_1_2555 or NZ_CP070062_1_731.
- 1-hexadec-9-enoyl-sn-glycerol 3-phosphate + Cis-hexadec-9-enoyl-[acyl-carrier protein] (n-C16:1) → Acyl carrier protein + 1,2-dihexadec-9-enoyl-sn-glycerol 3-phosphate in the cytosol. 1-hexadec-7-enoyl-sn-glycerol 3-phosphate O-acyltransferase (n-C16:1) (EC 2.3.1.51), encoded by NZ_CP070062_1_1728.
- Glycerol 3-phosphate + Octadecanoyl-ACP (n-C18:0ACP) → 1-octadecanoyl-sn-glycerol 3-phosphate + Acyl carrier protein in the cytosol. Glycerol-3-phosphate acyltransferase (C18:0) (EC 2.3.1.15), encoded by NZ_CP070062_1_135 or NZ_CP070062_1_2555 or NZ_CP070062_1_731.
- Glycerol 3-phosphate + Cis-octadec-11-enoyl-[acyl-carrier protein] (n-C18:1) → 1-octadec-11-enoyl-sn-glycerol 3-phosphate + Acyl carrier protein in the cytosol. Glycerol-3-phosphate acyltransferase (C18:1) (EC 2.3.1.15), encoded by NZ_CP070062_1_135 or NZ_CP070062_1_2555 or NZ_CP070062_1_731.
- Glycerol 3-phosphate + NAD+ ⇌ Dihydroxyacetone phosphate + H+ + NADH in the cytosol. Glycerol-3-phosphate dehydrogenase (NAD) (EC 1.1.1.94), encoded by NZ_CP070062_1_1562 or NZ_CP070062_1_730.
- 2-octadecanoyl-sn-glycerol 3-phosphate + H2O → Glycerol 3-phosphate + 2 H+ + Octadecanoate (n-C18:0) in the cytosol. Lysophospholipase L2 (2-acylglycerophosphotidate, n-C18:0) (EC 3.1.1.5), encoded by NZ_CP070062_1_2655.
- 2-octadec-11-enoyl-sn-glycerol 3-phosphate + H2O → Glycerol 3-phosphate + 2 H+ + Octadecenoate (n-C18:1) in the cytosol. Lysophospholipase L2 (2-acylglycerophosphotidate, n-C18:1), encoded by NZ_CP070062_1_2655.
- 2-Acyl-sn-glycero-3-phosphoethanolamine (n-C12:0) + H2O → Dodecanoate (n-C12:0) + Sn-Glycero-3-phosphoethanolamine + H+ in the cytosol. Lysophospholipase L2 (2-acylglycerophosphoethanolamine, n-C12:0), encoded by NZ_CP070062_1_2655.
- Sn-Glycero-3-phosphoethanolamine + H2O → Ethanolamine + Glycerol 3-phosphate + H+ in the cytosol. Glycerophosphodiester phosphodiesterase (Glycerophosphoethanolamine) (EC 3.1.4.46), encoded by NZ_CP070062_1_1436 or NZ_CP070062_1_335.
- 2-Acyl-sn-glycero-3-phosphoethanolamine (n-C14:0) + H2O → Sn-Glycero-3-phosphoethanolamine + H+ + Tetradecanoate (n-C14:0) in the cytosol. Lysophospholipase L2 (2-acylglycerophosphoethanolamine, n-C14:0), encoded by NZ_CP070062_1_2655.
- 2-Acyl-sn-glycero-3-phosphoethanolamine (n-C14:1) + H2O → Sn-Glycero-3-phosphoethanolamine + H+ + Tetradecenoate (n-C14:1) in the cytosol. Lysophospholipase L2 (2-acylglycerophosphoethanolamine, n-C14:1), encoded by NZ_CP070062_1_2655.
- 2-Acyl-sn-glycero-3-phosphoethanolamine (n-C16:0) + H2O → Sn-Glycero-3-phosphoethanolamine + H+ + Hexadecanoate (n-C16:0) in the cytosol. Lysophospholipase L2 (2-acylglycerophosphoethanolamine, n-C16:0) (EC 3.1.1.5), encoded by NZ_CP070062_1_2655.
- 2-Acyl-sn-glycero-3-phosphoethanolamine (n-C16:1) + H2O → Sn-Glycero-3-phosphoethanolamine + H+ + Hexadecenoate (n-C16:1) in the cytosol. Lysophospholipase L2 (2-acylglycerophosphoethanolamine, n-C16:1), encoded by NZ_CP070062_1_2655.
- 2-Acyl-sn-glycero-3-phosphoethanolamine (n-C18:0) + H2O → Sn-Glycero-3-phosphoethanolamine + H+ + Octadecanoate (n-C18:0) in the cytosol. Lysophospholipase L2 (2-acylglycerophosphoethanolamine, n-C18:0) (EC 3.1.1.5), encoded by NZ_CP070062_1_2655.
- 2-Acyl-sn-glycero-3-phosphoethanolamine (n-C18:1) + H2O → Sn-Glycero-3-phosphoethanolamine + H+ + Octadecenoate (n-C18:1) in the cytosol. Lysophospholipase L2 (2-acylglycerophosphoethanolamine, n-C18:1), encoded by NZ_CP070062_1_2655.
- 2-Acyl-sn-glycero-3-phosphoglycerol (n-C14:1) + H2O → Glycerophosphoglycerol + H+ + Tetradecenoate (n-C14:1) in the cytosol. Lysophospholipase L2 (2-acylglycerophosphoglycerol, n-C14:1), encoded by NZ_CP070062_1_2655.
- Glycerophosphoglycerol + H2O → Glycerol + Glycerol 3-phosphate + H+ in the cytosol. Glycerophosphodiester phosphodiesterase (Glycerophosphoglycerol) (EC 3.1.4.46), encoded by NZ_CP070062_1_1436 or NZ_CP070062_1_335.
- H2O + Phosphatidylglycerophosphate (didodecanoyl, n-C12:0) → Phosphatidylglycerol (didodecanoyl, n-C12:0) + Phosphate in the periplasm. Phosphatidylglycerol phosphate phosphatase (periplasm, n-C14:0) (EC 3.1.3.27), no gene assigned.
- 2 Phosphatidylglycerol (didodecanoyl, n-C12:0) ⇌ Cardiolipin (tetradodecanoyl, n-C12:0) + Glycerol in the periplasm. Cardiolipin synthase (periplasmic, n-C12:0), encoded by NZ_CP070062_1_1254.
- Cardiolipin (tetradodecanoyl, n-C12:0) + H2O → H+ + 1,2-didodecanoyl-sn-glycerol 3-phosphate + Phosphatidylglycerol (didodecanoyl, n-C12:0) in the periplasm. Cardiolipin hydrolase (periplasm, n-C12:0), no gene assigned.
- H2O + 1,2-didodecanoyl-sn-glycerol 3-phosphate → 1,2-Diacyl-sn-glycerol (didodecanoyl, n-C12:0) + Phosphate in the periplasm. Phosphatidate phosphatase (periplasmic, n-C12:0), no gene assigned.
- 2 Phosphatidylglycerol (ditetradecanoyl, n-C14:0) ⇌ Cardiolipin (tetratetradecanoyl, n-C14:0) + Glycerol in the periplasm. Cardiolipin synthase (periplasmic, n-C14:0), encoded by NZ_CP070062_1_1254.
- Cardiolipin (tetratetradecanoyl, n-C14:0) + H2O → H+ + 1,2-ditetradecanoyl-sn-glycerol 3-phosphate + Phosphatidylglycerol (ditetradecanoyl, n-C14:0) in the periplasm. Cardiolipin hydrolase (periplasm, n-C14:0), no gene assigned.
- H2O + 1,2-ditetradecanoyl-sn-glycerol 3-phosphate → 1,2-Diacyl-sn-glycerol (ditetradecanoyl, n-C14:0) + Phosphate in the periplasm. Phosphatidate phosphatase (periplasmic, n-C14:0), no gene assigned.
- 2 Phosphatidylglycerol (ditetradec-7-enoyl, n-C14:1) ⇌ Cardiolipin (tetratetradec-7-enoyl, n-C14:1) + Glycerol in the periplasm. Cardiolipin synthase (periplasmic, n-C14:1), encoded by NZ_CP070062_1_1254.
- Cardiolipin (tetratetradec-7-enoyl, n-C14:1) + H2O → H+ + 1,2-ditetradec-7-enoyl-sn-glycerol 3-phosphate + Phosphatidylglycerol (ditetradec-7-enoyl, n-C14:1) in the periplasm. Cardiolipin hydrolase (periplasm, n-C14:1), no gene assigned.
- H2O + 1,2-ditetradec-7-enoyl-sn-glycerol 3-phosphate → 1,2-Diacyl-sn-glycerol (ditetradec-7-enoyl, n-C14:1) + Phosphate in the periplasm. Phosphatidate phosphatase (periplasmic, n-C14:1), no gene assigned.
- H2O + Phosphatidylglycerol (ditetradec-7-enoyl, n-C14:1) → 2-Acyl-sn-glycero-3-phosphoglycerol (n-C14:1) + H+ + Tetradecenoate (n-C14:1) in the periplasm. Phospholipase A1 (phosphatidylglycerol, n-C14:1) (periplasm), no gene assigned.
- 2 Phosphatidylglycerol (dihexadecanoyl, n-C16:0) ⇌ Cardiolipin (tetrahexadecanoyl, n-C16:0) + Glycerol in the periplasm. Cardiolipin synthase (periplasmic, n-C16:0), encoded by NZ_CP070062_1_1254.
- Cardiolipin (tetrahexadecanoyl, n-C16:0) + H2O → H+ + 1,2-dihexadecanoyl-sn-glycerol 3-phosphate + Phosphatidylglycerol (dihexadecanoyl, n-C16:0) in the periplasm. Cardiolipin hydrolase (periplasm, n-C16:0), no gene assigned.
- H2O + 1,2-dihexadecanoyl-sn-glycerol 3-phosphate → 1,2-Diacyl-sn-glycerol (dihexadecanoyl, n-C16:0) + Phosphate in the periplasm. Phosphatidate phosphatase (periplasmic, n-C16:0) (EC 3.1.3.4), no gene assigned.
- 2 Phosphatidylglycerol (dihexadec-9-enoyl, n-C16:1) ⇌ Cardiolipin (tetrahexadec-9-enoyl, n-C16:1) + Glycerol in the periplasm. Cardiolipin synthase (periplasmic, n-C16:1), encoded by NZ_CP070062_1_1254.
- Cardiolipin (tetrahexadec-9-enoyl, n-C16:1) + H2O → H+ + 1,2-dihexadec-9-enoyl-sn-glycerol 3-phosphate + Phosphatidylglycerol (dihexadec-9-enoyl, n-C16:1) in the periplasm. Cardiolipin hydrolase (periplasm, n-C16:1), no gene assigned.
- H2O + 1,2-dihexadec-9-enoyl-sn-glycerol 3-phosphate → 1,2-Diacyl-sn-glycerol (dihexadec-9-enoyl, n-C16:1) + Phosphate in the periplasm. Phosphatidate phosphatase (periplasmic, n-C16:1), no gene assigned.
- H2O + 1,2-dihexadec-9-enoyl-sn-glycerol 3-phosphate → 2-hexadec-9-enoyl-sn-glycerol 3-phosphate + Hexadecenoate (n-C16:1) in the periplasm. Phospholipase A1 (phosphatidate, n-C16:1) (periplasm), no gene assigned.
- 2 Phosphatidylglycerol (dioctadecanoyl, n-C18:0) ⇌ Cardiolipin (tetraoctadecanoyl, n-C18:0) + Glycerol in the periplasm. Cardiolipin synthase (periplasmic, n-C18:0), encoded by NZ_CP070062_1_1254.
- Cardiolipin (tetraoctadecanoyl, n-C18:0) + H2O → H+ + 1,2-dioctadecanoyl-sn-glycerol 3-phosphate + Phosphatidylglycerol (dioctadecanoyl, n-C18:0) in the periplasm. Cardiolipin hydrolase (periplasm, n-C18:0), no gene assigned.
- H2O + 1,2-dioctadecanoyl-sn-glycerol 3-phosphate → 1,2-Diacyl-sn-glycerol (dioctadecanoyl, n-C18:0) + Phosphate in the periplasm. Phosphatidate phosphatase (periplasmic, n-C18:0), no gene assigned.
- H2O + 1,2-dioctadecanoyl-sn-glycerol 3-phosphate → 2-octadecanoyl-sn-glycerol 3-phosphate + Octadecanoate (n-C18:0) in the periplasm. Phospholipase A1 (phosphatidate, n-C18:0) (periplasm) (EC 3.1.1.32), no gene assigned.
- 2 Phosphatidylglycerol (dioctadec-11-enoyl, n-C18:1) ⇌ Cardiolipin (tetraoctadec-11-enoyl, n-C18:1) + Glycerol in the periplasm. Cardiolipin synthase (periplasmic, n-C18:1), encoded by NZ_CP070062_1_1254.
- Cardiolipin (tetraoctadec-11-enoyl, n-C18:1) + H2O → H+ + 1,2-dioctadec-11-enoyl-sn-glycerol 3-phosphate + Phosphatidylglycerol (dioctadec-11-enoyl, n-C18:1) in the periplasm. Cardiolipin hydrolase (periplasm, n-C18:1), no gene assigned.
- H2O + 1,2-dioctadec-11-enoyl-sn-glycerol 3-phosphate → 2-octadec-11-enoyl-sn-glycerol 3-phosphate + Octadecenoate (n-C18:1) in the periplasm. Phospholipase A1 (phosphatidate, n-C18:1) (periplasm), no gene assigned.
- H2O + 1,2-dioctadec-11-enoyl-sn-glycerol 3-phosphate → 1-octadec-11-enoyl-sn-glycerol 3-phosphate + H+ + Octadecenoate (n-C18:1) in the periplasm. Phospholipase A2 (phosphatidate, n-C18:1) (periplasm), no gene assigned.
- 1-octadec-11-enoyl-sn-glycerol 3-phosphate + H2O → Glycerol 3-phosphate + H+ + Octadecenoate (n-C18:1) in the periplasm. Lysophospholipase L1 (2-acylglycerophosphotidate, n-C18:1) (periplasm), no gene assigned.
- H2O + Phosphatidylglycerophosphate (ditetradecanoyl, n-C14:0) → Phosphatidylglycerol (ditetradecanoyl, n-C14:0) + Phosphate in the periplasm. Phosphatidylglycerol phosphate phosphatase (periplasm, n-C14:0), no gene assigned.
- H2O + Phosphatidylglycerophosphate (ditetradec-7-enoyl, n-C14:1) → Phosphatidylglycerol (ditetradec-7-enoyl, n-C14:1) + Phosphate in the periplasm. Phosphatidylglycerol phosphate phosphatase (periplasm, n-C14:1), no gene assigned.
- H2O + Phosphatidylglycerophosphate (dihexadecanoyl, n-C16:0) → Phosphatidylglycerol (dihexadecanoyl, n-C16:0) + Phosphate in the periplasm. Phosphatidylglycerol phosphate phosphatase (periplasm, n-C16:0) (EC 3.1.3.27), no gene assigned.
- H2O + Phosphatidylglycerophosphate (dihexadec-9-enoyl, n-C16:1) → Phosphatidylglycerol (dihexadec-9-enoyl, n-C16:1) + Phosphate in the periplasm. Phosphatidylglycerol phosphate phosphatase (periplasm, n-C16:1) (EC 3.1.3.27), no gene assigned.
- H2O + Phosphatidylglycerophosphate (dioctadecanoyl, n-C18:0) → Phosphatidylglycerol (dioctadecanoyl, n-C18:0) + Phosphate in the periplasm. Phosphatidylglycerol phosphate phosphatase (periplasm, n-C18:0) (EC 3.1.3.27), no gene assigned.
- H2O + Phosphatidylglycerophosphate (dioctadec-11-enoyl, n-C18:1) → Phosphatidylglycerol (dioctadec-11-enoyl, n-C18:1) + Phosphate in the periplasm. Phosphatidylglycerol phosphate phosphatase (periplasm, n-C18:1) (EC 3.1.3.27), no gene assigned.
- H2O + Phosphatidylethanolamine (didodecanoyl, n-C12:0) → 2-Acyl-sn-glycero-3-phosphoethanolamine (n-C12:0) + Dodecanoate (n-C12:0) + H+ in the periplasm. Phospholipase A1 (phosphatidylethanolamine, n-C12:0) (periplasm), no gene assigned.
- H2O + Phosphatidylethanolamine (ditetradecanoyl, n-C14:0) → 2-Acyl-sn-glycero-3-phosphoethanolamine (n-C14:0) + H+ + Tetradecanoate (n-C14:0) in the periplasm. Phospholipase A1 (phosphatidylethanolamine, n-C14:0) (periplasm), no gene assigned.
- H2O + Phosphatidylethanolamine (ditetradec-7-enoyl, n-C14:1) → 2-Acyl-sn-glycero-3-phosphoethanolamine (n-C14:1) + H+ + Tetradecenoate (n-C14:1) in the periplasm. Phospholipase A1 (phosphatidylethanolamine, n-C14:1) (periplasm), no gene assigned.
- H2O + Phosphatidylethanolamine (dihexadecanoyl, n-C16:0) → 2-Acyl-sn-glycero-3-phosphoethanolamine (n-C16:0) + H+ + Hexadecanoate (n-C16:0) in the periplasm. Phospholipase A1 (phosphatidylethanolamine, n-C16:0) (periplasm) (EC 3.1.1.32), no gene assigned.
- H2O + Phosphatidylethanolamine (dihexadec-9enoyl, n-C16:1) → 2-Acyl-sn-glycero-3-phosphoethanolamine (n-C16:1) + H+ + Hexadecenoate (n-C16:1) in the periplasm. Phospholipase A1 (phosphatidylethanolamine, n-C16:1) (periplasm), no gene assigned.
- H2O + Phosphatidylethanolamine (dioctadecanoyl, n-C18:0) → 2-Acyl-sn-glycero-3-phosphoethanolamine (n-C18:0) + H+ + Octadecanoate (n-C18:0) in the periplasm. Phospholipase A1 (phosphatidylethanolamine, n-C18:0) (periplasm) (EC 3.1.1.32), no gene assigned.
- H2O + Phosphatidylethanolamine (dioctadec-11-enoyl, n-C18:1) → 2-Acyl-sn-glycero-3-phosphoethanolamine (n-C18:1) + H+ + Octadecenoate (n-C18:1) in the periplasm. Phospholipase A1 (phosphatidylethanolamine, n-C18:1) (periplasm), no gene assigned.